modelKMX_BGL (edkerk/pcSecYeastSpecies): Exchange and demand reactions (part 6 of 7)
Organism: an organism or community that the file does not name
10906 reactions.

Boundary reactions, cytoplasm, leaves the system: r 1570 3 rvs complex; r 1570 4 fwd complex; r 1570 4 rvs complex; r 1570 5 fwd complex; r 1570 5 rvs complex; r 1570 6 fwd complex; r 1570 6 rvs complex; r 1570 7 fwd complex; r 1570 7 rvs complex; r 1571 1 fwd complex; r 1571 1 rvs complex; r 1571 2 fwd complex; r 1571 2 rvs complex; r 1571 3 fwd complex; r 1571 3 rvs complex; r 1571 4 fwd complex; r 1571 4 rvs complex; r 1571 5 fwd complex; r 1571 5 rvs complex; r 1571 6 fwd complex; r 1571 6 rvs complex; r 1571 7 fwd complex; r 1571 7 rvs complex; r 1572 complex; r 1573 1 fwd complex; r 1573 1 rvs complex; r 1573 2 fwd complex; r 1573 2 rvs complex; r 1573 3 fwd complex; r 1573 3 rvs complex; r 1573 4 fwd complex; r 1573 4 rvs complex; r 1573 5 fwd complex; r 1573 5 rvs complex; r 1573 6 fwd complex; r 1573 6 rvs complex; r 1578 fwd complex; r 1578 rvs complex; r 1579 complex; r 1580 1 fwd complex; r 1580 1 rvs complex; r 1580 2 fwd complex; r 1580 2 rvs complex; r 1580 3 fwd complex; r 1580 3 rvs complex; r 1580 4 fwd complex; r 1580 4 rvs complex; r 1580 5 fwd complex; r 1580 5 rvs complex; r 1580 6 fwd complex; r 1580 6 rvs complex; r 1580 7 fwd complex; r 1580 7 rvs complex; r 1581 fwd complex; r 1581 rvs complex; r 1582 fwd complex; r 1582 rvs complex; r 1583 complex; r 1584 10 fwd complex; r 1584 10 rvs complex; r 1584 11 fwd complex; r 1584 11 rvs complex; r 1584 12 fwd complex; r 1584 12 rvs complex; r 1584 13 fwd complex; r 1584 13 rvs complex; r 1584 14 fwd complex; r 1584 14 rvs complex; r 1584 1 fwd complex; r 1584 1 rvs complex; r 1584 2 fwd complex; r 1584 2 rvs complex; r 1584 3 fwd complex; r 1584 3 rvs complex; r 1584 4 fwd complex; r 1584 4 rvs complex; r 1584 5 fwd complex; r 1584 5 rvs complex; r 1584 6 fwd complex; r 1584 6 rvs complex; r 1584 7 fwd complex; r 1584 7 rvs complex; r 1584 8 fwd complex; r 1584 8 rvs complex; r 1584 9 fwd complex; r 1584 9 rvs complex; r 1585 10 fwd complex; r 1585 10 rvs complex; r 1585 11 fwd complex; r 1585 11 rvs complex; r 1585 12 fwd complex; r 1585 12 rvs complex; r 1585 13 fwd complex; r 1585 13 rvs complex; r 1585 14 fwd complex; r 1585 14 rvs complex; r 1585 15 fwd complex; r 1585 15 rvs complex; r 1585 16 fwd complex; r 1585 16 rvs complex; r 1585 17 fwd complex; r 1585 17 rvs complex; r 1585 18 fwd complex; r 1585 18 rvs complex; r 1585 19 fwd complex; r 1585 19 rvs complex; r 1585 1 fwd complex; r 1585 1 rvs complex; r 1585 20 fwd complex; r 1585 20 rvs complex; r 1585 21 fwd complex; r 1585 21 rvs complex; r 1585 22 fwd complex; r 1585 22 rvs complex; r 1585 23 fwd complex; r 1585 23 rvs complex; r 1585 24 fwd complex; r 1585 24 rvs complex; r 1585 25 fwd complex; r 1585 25 rvs complex; r 1585 26 fwd complex; r 1585 26 rvs complex; r 1585 27 fwd complex; r 1585 27 rvs complex; r 1585 2 fwd complex; r 1585 2 rvs complex; r 1585 3 fwd complex; r 1585 3 rvs complex; r 1585 4 fwd complex; r 1585 4 rvs complex; r 1585 5 fwd complex; r 1585 5 rvs complex; r 1585 6 fwd complex; r 1585 6 rvs complex; r 1585 7 fwd complex; r 1585 7 rvs complex; r 1585 8 fwd complex; r 1585 8 rvs complex; r 1585 9 fwd complex; r 1585 9 rvs complex; r 1586 10 fwd complex; r 1586 10 rvs complex; r 1586 11 fwd complex; r 1586 11 rvs complex; r 1586 12 fwd complex; r 1586 12 rvs complex; r 1586 13 fwd complex; r 1586 13 rvs complex; r 1586 14 fwd complex; r 1586 14 rvs complex.

Boundary reactions, cytoplasm, leaves the system: r 1586 15 fwd complex; r 1586 15 rvs complex; r 1586 16 fwd complex; r 1586 16 rvs complex; r 1586 17 fwd complex; r 1586 17 rvs complex; r 1586 18 fwd complex; r 1586 18 rvs complex; r 1586 19 fwd complex; r 1586 19 rvs complex; r 1586 1 fwd complex; r 1586 1 rvs complex; r 1586 20 fwd complex; r 1586 20 rvs complex; r 1586 21 fwd complex; r 1586 21 rvs complex; r 1586 22 fwd complex; r 1586 22 rvs complex; r 1586 23 fwd complex; r 1586 23 rvs complex; r 1586 24 fwd complex; r 1586 24 rvs complex; r 1586 25 fwd complex; r 1586 25 rvs complex; r 1586 2 fwd complex; r 1586 2 rvs complex; r 1586 3 fwd complex; r 1586 3 rvs complex; r 1586 4 fwd complex; r 1586 4 rvs complex; r 1586 5 fwd complex; r 1586 5 rvs complex; r 1586 6 fwd complex; r 1586 6 rvs complex; r 1586 7 fwd complex; r 1586 7 rvs complex; r 1586 8 fwd complex; r 1586 8 rvs complex; r 1586 9 fwd complex; r 1586 9 rvs complex; r 1588 10 fwd complex; r 1588 10 rvs complex; r 1588 11 fwd complex; r 1588 11 rvs complex; r 1588 12 fwd complex; r 1588 12 rvs complex; r 1588 13 fwd complex; r 1588 13 rvs complex; r 1588 14 fwd complex; r 1588 14 rvs complex; r 1588 15 fwd complex; r 1588 15 rvs complex; r 1588 16 fwd complex; r 1588 16 rvs complex; r 1588 17 fwd complex; r 1588 17 rvs complex; r 1588 18 fwd complex; r 1588 18 rvs complex; r 1588 19 fwd complex; r 1588 19 rvs complex; r 1588 1 fwd complex; r 1588 1 rvs complex; r 1588 20 fwd complex; r 1588 20 rvs complex; r 1588 21 fwd complex; r 1588 21 rvs complex; r 1588 22 fwd complex; r 1588 22 rvs complex; r 1588 23 fwd complex; r 1588 23 rvs complex; r 1588 24 fwd complex; r 1588 24 rvs complex; r 1588 25 fwd complex; r 1588 25 rvs complex; r 1588 26 fwd complex; r 1588 26 rvs complex; r 1588 27 fwd complex; r 1588 27 rvs complex; r 1588 2 fwd complex; r 1588 2 rvs complex; r 1588 3 fwd complex; r 1588 3 rvs complex; r 1588 4 fwd complex; r 1588 4 rvs complex; r 1588 5 fwd complex; r 1588 5 rvs complex; r 1588 6 fwd complex; r 1588 6 rvs complex; r 1588 7 fwd complex; r 1588 7 rvs complex; r 1588 8 fwd complex; r 1588 8 rvs complex; r 1588 9 fwd complex; r 1588 9 rvs complex; r 1589 10 fwd complex; r 1589 10 rvs complex; r 1589 11 fwd complex; r 1589 11 rvs complex; r 1589 12 fwd complex; r 1589 12 rvs complex; r 1589 13 fwd complex; r 1589 13 rvs complex; r 1589 14 fwd complex; r 1589 14 rvs complex; r 1589 15 fwd complex; r 1589 15 rvs complex; r 1589 16 fwd complex; r 1589 16 rvs complex; r 1589 17 fwd complex; r 1589 17 rvs complex; r 1589 18 fwd complex; r 1589 18 rvs complex; r 1589 19 fwd complex; r 1589 19 rvs complex; r 1589 1 fwd complex; r 1589 1 rvs complex; r 1589 20 fwd complex; r 1589 20 rvs complex; r 1589 21 fwd complex; r 1589 21 rvs complex; r 1589 22 fwd complex; r 1589 22 rvs complex; r 1589 23 fwd complex; r 1589 23 rvs complex; r 1589 24 fwd complex; r 1589 24 rvs complex; r 1589 25 fwd complex; r 1589 25 rvs complex; r 1589 2 fwd complex; r 1589 2 rvs complex; r 1589 3 fwd complex; r 1589 3 rvs complex; r 1589 4 fwd complex; r 1589 4 rvs complex; r 1589 5 fwd complex; r 1589 5 rvs complex; r 1589 6 fwd complex; r 1589 6 rvs complex; r 1589 7 fwd complex; r 1589 7 rvs complex; r 1589 8 fwd complex; r 1589 8 rvs complex; r 1589 9 fwd complex; r 1589 9 rvs complex; r 1590 10 fwd complex; r 1590 10 rvs complex; r 1590 11 fwd complex; r 1590 11 rvs complex; r 1590 12 fwd complex; r 1590 12 rvs complex.

Boundary reactions, cytoplasm, leaves the system: r 1590 13 fwd complex; r 1590 13 rvs complex; r 1590 14 fwd complex; r 1590 14 rvs complex; r 1590 15 fwd complex; r 1590 15 rvs complex; r 1590 16 fwd complex; r 1590 16 rvs complex; r 1590 17 fwd complex; r 1590 17 rvs complex; r 1590 18 fwd complex; r 1590 18 rvs complex; r 1590 19 fwd complex; r 1590 19 rvs complex; r 1590 1 fwd complex; r 1590 1 rvs complex; r 1590 20 fwd complex; r 1590 20 rvs complex; r 1590 21 fwd complex; r 1590 21 rvs complex; r 1590 22 fwd complex; r 1590 22 rvs complex; r 1590 23 fwd complex; r 1590 23 rvs complex; r 1590 24 fwd complex; r 1590 24 rvs complex; r 1590 25 fwd complex; r 1590 25 rvs complex; r 1590 2 fwd complex; r 1590 2 rvs complex; r 1590 3 fwd complex; r 1590 3 rvs complex; r 1590 4 fwd complex; r 1590 4 rvs complex; r 1590 5 fwd complex; r 1590 5 rvs complex; r 1590 6 fwd complex; r 1590 6 rvs complex; r 1590 7 fwd complex; r 1590 7 rvs complex; r 1590 8 fwd complex; r 1590 8 rvs complex; r 1590 9 fwd complex; r 1590 9 rvs complex; r 1591 1 fwd complex; r 1591 1 rvs complex; r 1591 2 fwd complex; r 1591 2 rvs complex; r 1591 3 fwd complex; r 1591 3 rvs complex; r 1591 4 fwd complex; r 1591 4 rvs complex; r 1592 complex; r 1593 complex; r 1594 fwd complex; r 1594 rvs complex; r 1595 complex; r 1596 fwd complex; r 1596 rvs complex; r 1601 fwd complex; r 1601 rvs complex; r 1602 fwd complex; r 1602 rvs complex; r 1603 complex; r 1607 fwd complex; r 1607 rvs complex; r 1608 1 fwd complex; r 1608 1 rvs complex; r 1608 2 fwd complex; r 1608 2 rvs complex; r 1608 3 fwd complex; r 1608 3 rvs complex; r 1608 4 fwd complex; r 1608 4 rvs complex; r 1608 5 fwd complex; r 1608 5 rvs complex; r 1608 6 fwd complex; r 1608 6 rvs complex; r 1608 7 fwd complex; r 1608 7 rvs complex; r 1608 8 fwd complex; r 1608 8 rvs complex; r 1608 9 fwd complex; r 1608 9 rvs complex; r 1609 complex; r 1610 1 fwd complex; r 1610 1 rvs complex; r 1610 2 fwd complex; r 1610 2 rvs complex; r 1610 3 fwd complex; r 1610 3 rvs complex; r 1610 4 fwd complex; r 1610 4 rvs complex; r 1610 5 fwd complex; r 1610 5 rvs complex; r 1610 6 fwd complex; r 1610 6 rvs complex; r 1610 7 fwd complex; r 1610 7 rvs complex; r 1615 complex; r 1616 fwd complex; r 1616 rvs complex; r 1619 fwd complex; r 1619 rvs complex; r 1620 complex; r 1621 fwd complex; r 1621 rvs complex; r 1623 complex; r 1624 1 fwd complex; r 1624 1 rvs complex; r 1624 2 fwd complex; r 1624 2 rvs complex; r 1624 3 fwd complex; r 1624 3 rvs complex; r 1624 4 fwd complex; r 1624 4 rvs complex; r 1624 5 fwd complex; r 1624 5 rvs complex; r 1624 6 fwd complex; r 1624 6 rvs complex; r 1625 1 fwd complex; r 1625 1 rvs complex; r 1625 2 fwd complex; r 1625 2 rvs complex; r 1627 1 complex; r 1627 2 complex; r 1627 3 complex; r 1627 4 complex; r 1627 5 complex; r 1627 6 complex; r 1628 fwd complex; r 1628 rvs complex; r 1629 complex; r 1630 fwd complex; r 1630 rvs complex; r 1631 10 fwd complex; r 1631 10 rvs complex; r 1631 11 fwd complex; r 1631 11 rvs complex; r 1631 12 fwd complex; r 1631 12 rvs complex; r 1631 1 fwd complex; r 1631 1 rvs complex; r 1631 2 fwd complex; r 1631 2 rvs complex; r 1631 3 fwd complex; r 1631 3 rvs complex; r 1631 4 fwd complex; r 1631 4 rvs complex; r 1631 5 fwd complex.

Boundary reactions, cytoplasm, leaves the system: r 1631 5 rvs complex; r 1631 6 fwd complex; r 1631 6 rvs complex; r 1631 7 fwd complex; r 1631 7 rvs complex; r 1631 8 fwd complex; r 1631 8 rvs complex; r 1631 9 fwd complex; r 1631 9 rvs complex; r 1639 1 fwd complex; r 1639 1 rvs complex; r 1639 2 fwd complex; r 1639 2 rvs complex; r 1639 3 fwd complex; r 1639 3 rvs complex; r 1639 4 fwd complex; r 1639 4 rvs complex; r 1639 5 fwd complex; r 1639 5 rvs complex; r 1639 6 fwd complex; r 1639 6 rvs complex; r 1639 7 fwd complex; r 1639 7 rvs complex; r 1640 fwd complex; r 1640 rvs complex; r 1641 complex; r 1643 10 fwd complex; r 1643 10 rvs complex; r 1643 11 fwd complex; r 1643 11 rvs complex; r 1643 12 fwd complex; r 1643 12 rvs complex; r 1643 13 fwd complex; r 1643 13 rvs complex; r 1643 14 fwd complex; r 1643 14 rvs complex; r 1643 1 fwd complex; r 1643 1 rvs complex; r 1643 2 fwd complex; r 1643 2 rvs complex; r 1643 3 fwd complex; r 1643 3 rvs complex; r 1643 4 fwd complex; r 1643 4 rvs complex; r 1643 5 fwd complex; r 1643 5 rvs complex; r 1643 6 fwd complex; r 1643 6 rvs complex; r 1643 7 fwd complex; r 1643 7 rvs complex; r 1643 8 fwd complex; r 1643 8 rvs complex; r 1643 9 fwd complex; r 1643 9 rvs complex; r 1644 10 fwd complex; r 1644 10 rvs complex; r 1644 11 fwd complex; r 1644 11 rvs complex; r 1644 12 fwd complex; r 1644 12 rvs complex; r 1644 13 fwd complex; r 1644 13 rvs complex; r 1644 1 fwd complex; r 1644 1 rvs complex; r 1644 2 fwd complex; r 1644 2 rvs complex; r 1644 3 fwd complex; r 1644 3 rvs complex; r 1644 4 fwd complex; r 1644 4 rvs complex; r 1644 5 fwd complex; r 1644 5 rvs complex; r 1644 6 fwd complex; r 1644 6 rvs complex; r 1644 7 fwd complex; r 1644 7 rvs complex; r 1644 8 fwd complex; r 1644 8 rvs complex; r 1644 9 fwd complex; r 1644 9 rvs complex; r 1645 1 complex; r 1645 2 complex; r 1645 3 complex; r 1645 4 complex; r 1645 5 complex; r 1645 6 complex; r 1646 1 fwd complex; r 1646 1 rvs complex; r 1646 2 fwd complex; r 1646 2 rvs complex; r 1646 3 fwd complex; r 1646 3 rvs complex; r 1646 4 fwd complex; r 1646 4 rvs complex; r 1646 5 fwd complex; r 1646 5 rvs complex; r 1646 6 fwd complex; r 1646 6 rvs complex; r 1646 7 fwd complex; r 1646 7 rvs complex; r 1647 fwd complex; r 1647 rvs complex; r 1648 complex; r 1649 fwd complex; r 1649 rvs complex; r 1650 complex; r 1652 1 complex; r 1652 2 complex; r 1652 3 complex; r 1652 4 complex; r 1652 5 complex; r 1652 6 complex; r 1653 1 fwd complex; r 1653 1 rvs complex; r 1653 2 fwd complex; r 1653 2 rvs complex; r 1653 3 fwd complex; r 1653 3 rvs complex; r 1653 4 fwd complex; r 1653 4 rvs complex; r 1653 5 fwd complex; r 1653 5 rvs complex; r 1653 6 fwd complex; r 1653 6 rvs complex; r 1653 7 fwd complex; r 1653 7 rvs complex; r 1654 fwd complex; r 1654 rvs complex; r 1655 complex; r 1656 1 complex; r 1656 2 complex; r 1656 3 complex; r 1656 4 complex; r 1656 5 complex; r 1656 6 complex; r 1658 10 fwd complex; r 1658 10 rvs complex; r 1658 11 fwd complex; r 1658 11 rvs complex; r 1658 12 fwd complex; r 1658 12 rvs complex; r 1658 13 fwd complex; r 1658 13 rvs complex; r 1658 1 fwd complex; r 1658 1 rvs complex; r 1658 2 fwd complex; r 1658 2 rvs complex; r 1658 3 fwd complex; r 1658 3 rvs complex; r 1658 4 fwd complex.

Boundary reactions, cytoplasm, leaves the system: r 1658 4 rvs complex; r 1658 5 fwd complex; r 1658 5 rvs complex; r 1658 6 fwd complex; r 1658 6 rvs complex; r 1658 7 fwd complex; r 1658 7 rvs complex; r 1658 8 fwd complex; r 1658 8 rvs complex; r 1658 9 fwd complex; r 1658 9 rvs complex; r 1659 fwd complex; r 1659 rvs complex; r 1660 fwd complex; r 1660 rvs complex; r 1661 10 fwd complex; r 1661 10 rvs complex; r 1661 11 fwd complex; r 1661 11 rvs complex; r 1661 12 fwd complex; r 1661 12 rvs complex; r 1661 13 fwd complex; r 1661 13 rvs complex; r 1661 1 fwd complex; r 1661 1 rvs complex; r 1661 2 fwd complex; r 1661 2 rvs complex; r 1661 3 fwd complex; r 1661 3 rvs complex; r 1661 4 fwd complex; r 1661 4 rvs complex; r 1661 5 fwd complex; r 1661 5 rvs complex; r 1661 6 fwd complex; r 1661 6 rvs complex; r 1661 7 fwd complex; r 1661 7 rvs complex; r 1661 8 fwd complex; r 1661 8 rvs complex; r 1661 9 fwd complex; r 1661 9 rvs complex; r 1662 complex; r 1663 fwd complex; r 1663 rvs complex; r 1666 10 fwd complex; r 1666 10 rvs complex; r 1666 11 fwd complex; r 1666 11 rvs complex; r 1666 12 fwd complex; r 1666 12 rvs complex; r 1666 13 fwd complex; r 1666 13 rvs complex; r 1666 1 fwd complex; r 1666 1 rvs complex; r 1666 2 fwd complex; r 1666 2 rvs complex; r 1666 3 fwd complex; r 1666 3 rvs complex; r 1666 4 fwd complex; r 1666 4 rvs complex; r 1666 5 fwd complex; r 1666 5 rvs complex; r 1666 6 fwd complex; r 1666 6 rvs complex; r 1666 7 fwd complex; r 1666 7 rvs complex; r 1666 8 fwd complex; r 1666 8 rvs complex; r 1666 9 fwd complex; r 1666 9 rvs complex; r 1667 fwd complex; r 1667 rvs complex; r 1668 1 fwd complex; r 1668 1 rvs complex; r 1668 2 fwd complex; r 1668 2 rvs complex; r 1668 3 fwd complex; r 1668 3 rvs complex; r 1668 4 fwd complex; r 1668 4 rvs complex; r 1668 5 fwd complex; r 1668 5 rvs complex; r 1668 6 fwd complex; r 1668 6 rvs complex; r 1668 7 fwd complex; r 1668 7 rvs complex; r 1668 8 fwd complex; r 1668 8 rvs complex; r 1669 fwd complex; r 1669 rvs complex; r 1670 complex; r 1671 1 fwd complex; r 1671 1 rvs complex; r 1671 2 fwd complex; r 1671 2 rvs complex; r 1671 3 fwd complex; r 1671 3 rvs complex; r 1671 4 fwd complex; r 1671 4 rvs complex; r 1672 complex; r 1673 1 fwd complex; r 1673 1 rvs complex; r 1673 2 fwd complex; r 1673 2 rvs complex; r 1673 3 fwd complex; r 1673 3 rvs complex; r 1673 4 fwd complex; r 1673 4 rvs complex; r 1673 5 fwd complex; r 1673 5 rvs complex; r 1673 6 fwd complex; r 1673 6 rvs complex; r 1674 fwd complex; r 1674 rvs complex; r 1675 complex; r 1678 1 fwd complex; r 1678 1 rvs complex; r 1678 2 fwd complex; r 1678 2 rvs complex; r 1678 3 fwd complex; r 1678 3 rvs complex; r 1678 4 fwd complex; r 1678 4 rvs complex; r 1678 5 fwd complex; r 1678 5 rvs complex; r 1678 6 fwd complex; r 1678 6 rvs complex; r 1678 7 fwd complex; r 1678 7 rvs complex; r 1679 complex; r 1680 1 complex; r 1680 2 complex; r 1680 3 complex; r 1680 4 complex; r 1680 5 complex; r 1680 6 complex; r 1682 complex; r 1683 fwd complex; r 1683 rvs complex; r 1684 complex; r 1686 fwd complex; r 1686 rvs complex; r 1687 1 fwd complex; r 1687 1 rvs complex; r 1687 2 fwd complex; r 1687 2 rvs complex; r 1687 3 fwd complex; r 1687 3 rvs complex; r 1687 4 fwd complex; r 1687 4 rvs complex.

Boundary reactions, cytoplasm, leaves the system: r 1687 5 fwd complex; r 1687 5 rvs complex; r 1687 6 fwd complex; r 1687 6 rvs complex; r 1687 7 fwd complex; r 1687 7 rvs complex; r 1690 complex; r 1691 fwd complex; r 1691 rvs complex; r 1692 complex; r 1693 fwd complex; r 1693 rvs complex; r 1695 1 fwd complex; r 1695 1 rvs complex; r 1695 2 fwd complex; r 1695 2 rvs complex; r 1695 3 fwd complex; r 1695 3 rvs complex; r 1695 4 fwd complex; r 1695 4 rvs complex; r 1695 5 fwd complex; r 1695 5 rvs complex; r 1695 6 fwd complex; r 1695 6 rvs complex; r 1696 complex; r 1700 1 fwd complex; r 1700 1 rvs complex; r 1700 2 fwd complex; r 1700 2 rvs complex; r 1700 3 fwd complex; r 1700 3 rvs complex; r 1700 4 fwd complex; r 1700 4 rvs complex; r 1700 5 fwd complex; r 1700 5 rvs complex; r 1700 6 fwd complex; r 1700 6 rvs complex; r 1700 7 fwd complex; r 1700 7 rvs complex; r 1700 8 fwd complex; r 1700 8 rvs complex; r 1702 1 fwd complex; r 1702 1 rvs complex; r 1702 2 fwd complex; r 1702 2 rvs complex; r 1702 3 fwd complex; r 1702 3 rvs complex; r 1702 4 fwd complex; r 1702 4 rvs complex; r 1702 5 fwd complex; r 1702 5 rvs complex; r 1702 6 fwd complex; r 1702 6 rvs complex; r 1702 7 fwd complex; r 1702 7 rvs complex; r 1703 1 complex; r 1703 2 complex; r 1703 3 complex; r 1703 4 complex; r 1703 5 complex; r 1703 6 complex; r 1704 complex; r 1705 1 fwd complex; r 1705 1 rvs complex; r 1705 2 fwd complex; r 1705 2 rvs complex; r 1706 1 fwd complex; r 1706 1 rvs complex; r 1706 2 fwd complex; r 1706 2 rvs complex; r 1706 3 fwd complex; r 1706 3 rvs complex; r 1706 4 fwd complex; r 1706 4 rvs complex; r 1706 5 fwd complex; r 1706 5 rvs complex; r 1706 6 fwd complex; r 1706 6 rvs complex; r 1707 fwd complex; r 1707 rvs complex; r 1708 10 fwd complex; r 1708 10 rvs complex; r 1708 1 fwd complex; r 1708 1 rvs complex; r 1708 2 fwd complex; r 1708 2 rvs complex; r 1708 3 fwd complex; r 1708 3 rvs complex; r 1708 4 fwd complex; r 1708 4 rvs complex; r 1708 5 fwd complex; r 1708 5 rvs complex; r 1708 6 fwd complex; r 1708 6 rvs complex; r 1708 7 fwd complex; r 1708 7 rvs complex; r 1708 8 fwd complex; r 1708 8 rvs complex; r 1708 9 fwd complex; r 1708 9 rvs complex; r 1709 complex; r 1711 complex; r 1713 complex; r 1714 fwd complex; r 1714 rvs complex; r 1715 complex; r 1716 complex; r 1717 fwd complex; r 1717 rvs complex; r 1718 complex; r 1719 1 fwd complex; r 1719 1 rvs complex; r 1719 2 fwd complex; r 1719 2 rvs complex; r 1719 3 fwd complex; r 1719 3 rvs complex; r 1719 4 fwd complex; r 1719 4 rvs complex; r 1719 5 fwd complex; r 1719 5 rvs complex; r 1719 6 fwd complex; r 1719 6 rvs complex; r 1719 7 fwd complex; r 1719 7 rvs complex; r 1720 fwd complex; r 1720 rvs complex; r 1722 fwd complex; r 1722 rvs complex; sec RAC complex; sec Sgt2 Get4 Get5 complex; sec Get3 complex; sec Dsk2p Rad23p Png1p Uba1p complex; sec Dsk2p Rad23p Uba1p complex; sec Apl6p Aps3p Apm3p Apl5p Vam3p Clc1p Chc1p Arf1p Swa2p Vps1p complex; sec Gga1p Gga2p Arf1p Apl4p Apl2p Apm1p Aps1p Chc1p Clc1p Pep12p Vps45p Vps5p Swa2p complex; sec Vps4p Vps27p Apl6p Aps3p Apm3p Apl5p Vam3p complex; sec Arf1p Sec3p Sec5p Sec6p Sec8p Sec10p Sec15p Exo70p Exo84p Sec4p Chc1p Clc1p complex; sec Vps1p Chc1p Clc1p complex; Mach_Ribosome_Assembly_Factors_complex[c]; Mach_proteasome_complex[c]; Mach_Ribosome_complex[c]; dummyER_folding; dummyER_sp; dummy.

Boundary reactions, endoplasmic reticulum, leaves the system: KLMA_10005_GPI_G6_M9_misfolding_acc; KLMA_10008_misfolding_acc; KLMA_10009_M9_misfolding_acc; KLMA_10010_misfolding_acc; KLMA_10024_misfolding_acc; KLMA_10032_GPI_G6_M9_misfolding_acc; KLMA_10053_M9_misfolding_acc; KLMA_10071_misfolding_acc; KLMA_10078_OG_M1_M9_misfolding_acc; KLMA_10089_misfolding_acc; KLMA_10106_misfolding_acc; KLMA_10107_misfolding_acc; KLMA_10155_misfolding_acc; KLMA_10159_misfolding_acc; KLMA_10169_M9_misfolding_acc; KLMA_10196_misfolding_acc; KLMA_10216_OG_M1_misfolding_acc; KLMA_10231_OG_M1_M9_misfolding_acc; KLMA_10234_M9_misfolding_acc; KLMA_10244_misfolding_acc; KLMA_10257_M9_misfolding_acc; KLMA_10260_GPI_G6_M9_misfolding_acc; KLMA_10289_OG_M1_M9_misfolding_acc; KLMA_10295_M9_misfolding_acc; KLMA_10298_OG_M1_M9_misfolding_acc; KLMA_10311_OG_M1_M9_misfolding_acc; KLMA_10342_misfolding_acc; KLMA_10350_M9_misfolding_acc; KLMA_10353_misfolding_acc; KLMA_10370_OG_M1_M9_misfolding_acc; KLMA_10386_misfolding_acc; KLMA_10394_misfolding_acc; KLMA_10402_misfolding_acc; KLMA_10475_misfolding_acc; KLMA_10498_M9_misfolding_acc; KLMA_10506_misfolding_acc; KLMA_10508_M9_misfolding_acc; KLMA_10516_M9_misfolding_acc; KLMA_10518_OG_M1_M9_misfolding_acc; KLMA_10519_misfolding_acc; KLMA_10527_OG_M1_M9_misfolding_acc; KLMA_10532_misfolding_acc; KLMA_10545_M9_misfolding_acc; KLMA_10546_M9_misfolding_acc; KLMA_10547_OG_M1_M9_misfolding_acc; KLMA_10559_OG_M1_M9_misfolding_acc; KLMA_10598_misfolding_acc; KLMA_10599_OG_M1_M9_misfolding_acc; KLMA_10635_M9_misfolding_acc; KLMA_10649_M9_misfolding_acc; KLMA_10653_misfolding_acc; KLMA_10654_misfolding_acc; KLMA_10655_misfolding_acc; KLMA_10656_M9_misfolding_acc; KLMA_10658_OG_M1_M9_misfolding_acc; KLMA_10678_misfolding_acc; KLMA_10684_M9_misfolding_acc; KLMA_10689_GPI_G6_M9_misfolding_acc; KLMA_10707_OG_M1_misfolding_acc; KLMA_10710_M9_misfolding_acc; KLMA_10717_misfolding_acc; KLMA_10739_misfolding_acc; KLMA_10762_M9_misfolding_acc; KLMA_10782_OG_M1_misfolding_acc; KLMA_10787_DSB_OG_M1_M9_misfolding_acc; KLMA_10788_misfolding_acc; KLMA_10789_misfolding_acc; KLMA_10811_M9_misfolding_acc; KLMA_10831_M9_misfolding_acc; KLMA_10834_DSB_M9_misfolding_acc; KLMA_10836_misfolding_acc; KLMA_20004_misfolding_acc; KLMA_20008_OG_M1_M9_misfolding_acc; KLMA_20009_misfolding_acc; KLMA_20033_misfolding_acc; KLMA_20048_misfolding_acc; KLMA_20085_GPI_G6_M9_misfolding_acc; KLMA_20093_misfolding_acc; KLMA_20099_misfolding_acc; KLMA_20114_OG_M1_M9_misfolding_acc; KLMA_20129_misfolding_acc; KLMA_20151_M9_misfolding_acc; KLMA_20193_misfolding_acc; KLMA_20202_misfolding_acc; KLMA_20208_misfolding_acc; KLMA_20221_M9_misfolding_acc; KLMA_20258_misfolding_acc; KLMA_20262_misfolding_acc; KLMA_20272_OG_M1_M9_misfolding_acc; KLMA_20284_M9_misfolding_acc; KLMA_20308_misfolding_acc; KLMA_20319_M9_misfolding_acc; KLMA_20323_misfolding_acc; KLMA_20326_misfolding_acc; KLMA_20366_M9_misfolding_acc; KLMA_20368_misfolding_acc; KLMA_20402_M9_misfolding_acc; KLMA_20405_M9_misfolding_acc; KLMA_20423_M9_misfolding_acc; KLMA_20424_OG_M1_misfolding_acc; KLMA_20433_misfolding_acc; KLMA_20462_misfolding_acc; KLMA_20468_OG_M1_M9_misfolding_acc; KLMA_20471_OG_M1_M9_misfolding_acc; KLMA_20485_M9_misfolding_acc; KLMA_20490_M9_misfolding_acc; KLMA_20505_misfolding_acc; KLMA_20544_misfolding_acc; KLMA_20551_M9_misfolding_acc; KLMA_20580_misfolding_acc; KLMA_20586_misfolding_acc; KLMA_20587_misfolding_acc; KLMA_20592_misfolding_acc; KLMA_20600_M9_misfolding_acc; KLMA_20612_OG_M1_M9_misfolding_acc; KLMA_20626_OG_M1_misfolding_acc; KLMA_20638_misfolding_acc; KLMA_20644_M9_misfolding_acc; KLMA_20657_OG_M1_M9_misfolding_acc; KLMA_20687_OG_M1_M9_misfolding_acc; KLMA_20690_GPI_G6_OG_M1_M9_misfolding_acc; KLMA_20691_M9_misfolding_acc; KLMA_20722_misfolding_acc; KLMA_20731_OG_M1_misfolding_acc; KLMA_20751_M9_misfolding_acc; KLMA_20766_M9_misfolding_acc; KLMA_20779_OG_M1_M9_misfolding_acc; KLMA_20795_misfolding_acc; KLMA_20798_M9_misfolding_acc; KLMA_20811_M9_misfolding_acc; KLMA_20826_OG_M1_M9_misfolding_acc; KLMA_20829_DSB_M9_misfolding_acc; KLMA_20830_misfolding_acc; KLMA_20833_M9_misfolding_acc; KLMA_30001_M9_misfolding_acc; KLMA_30010_misfolding_acc; KLMA_30017_misfolding_acc; KLMA_30019_M9_misfolding_acc; KLMA_30028_OG_M1_M9_misfolding_acc; KLMA_30031_OG_M1_M9_misfolding_acc; KLMA_30034_M9_misfolding_acc; KLMA_30035_misfolding_acc; KLMA_30063_M9_misfolding_acc; KLMA_30073_misfolding_acc; KLMA_30093_M9_misfolding_acc; KLMA_30107_GPI_G6_OG_M1_M9_misfolding_acc; KLMA_30124_GPI_G6_misfolding_acc; KLMA_30152_M9_misfolding_acc; KLMA_30155_misfolding_acc; KLMA_30158_misfolding_acc.

Boundary reactions, endoplasmic reticulum, leaves the system: KLMA_30164_GPI_G6_M9_misfolding_acc; KLMA_30194_M9_misfolding_acc; KLMA_30204_M9_misfolding_acc; KLMA_30208_misfolding_acc; KLMA_30221_misfolding_acc; KLMA_30233_M9_misfolding_acc; KLMA_30234_GPI_G6_M9_misfolding_acc; KLMA_30247_OG_M1_M9_misfolding_acc; KLMA_30267_misfolding_acc; KLMA_30269_M9_misfolding_acc; KLMA_30274_misfolding_acc; KLMA_30276_M9_misfolding_acc; KLMA_30281_M9_misfolding_acc; KLMA_30302_M9_misfolding_acc; KLMA_30305_M9_misfolding_acc; KLMA_30310_misfolding_acc; KLMA_30327_misfolding_acc; KLMA_30348_misfolding_acc; KLMA_30349_OG_M1_M9_misfolding_acc; KLMA_30352_misfolding_acc; KLMA_30357_M9_misfolding_acc; KLMA_30378_OG_M1_M9_misfolding_acc; KLMA_30412_misfolding_acc; KLMA_30418_misfolding_acc; KLMA_30421_misfolding_acc; KLMA_30426_misfolding_acc; KLMA_30430_M9_misfolding_acc; KLMA_30456_OG_M1_misfolding_acc; KLMA_30461_misfolding_acc; KLMA_30468_misfolding_acc; KLMA_30480_misfolding_acc; KLMA_30485_GPI_G6_OG_M1_M9_misfolding_acc; KLMA_30497_misfolding_acc; KLMA_30505_M9_misfolding_acc; KLMA_30509_misfolding_acc; KLMA_30539_M9_misfolding_acc; KLMA_30545_M9_misfolding_acc; KLMA_30583_misfolding_acc; KLMA_30595_misfolding_acc; KLMA_30601_misfolding_acc; KLMA_30607_misfolding_acc; KLMA_30617_M9_misfolding_acc; KLMA_30728_misfolding_acc; KLMA_40003_GPI_G6_OG_M1_M9_misfolding_acc; KLMA_40006_misfolding_acc; KLMA_40009_M9_misfolding_acc; KLMA_40019_M9_misfolding_acc; KLMA_40070_GPI_G6_M9_misfolding_acc; KLMA_40084_M9_misfolding_acc; KLMA_40087_OG_M1_M9_misfolding_acc; KLMA_40096_misfolding_acc; KLMA_40103_misfolding_acc; KLMA_40111_misfolding_acc; KLMA_40123_misfolding_acc; KLMA_40126_M9_misfolding_acc; KLMA_40147_misfolding_acc; KLMA_40152_GPI_G6_M9_misfolding_acc; KLMA_40176_OG_M1_M9_misfolding_acc; KLMA_40179_OG_M1_misfolding_acc; KLMA_40217_OG_M1_M9_misfolding_acc; KLMA_40244_misfolding_acc; KLMA_40245_misfolding_acc; KLMA_40257_M9_misfolding_acc; KLMA_40266_misfolding_acc; KLMA_40267_OG_M1_M9_misfolding_acc; KLMA_40309_misfolding_acc; KLMA_40337_OG_M1_M9_misfolding_acc; KLMA_40343_OG_M1_M9_misfolding_acc; KLMA_40359_OG_M1_M9_misfolding_acc; KLMA_40361_OG_M1_misfolding_acc; KLMA_40368_DSB_OG_M1_M9_misfolding_acc; KLMA_40391_M9_misfolding_acc; KLMA_40417_misfolding_acc; KLMA_40419_misfolding_acc; KLMA_40436_OG_M1_M9_misfolding_acc; KLMA_40445_M9_misfolding_acc; KLMA_40459_misfolding_acc; KLMA_40467_misfolding_acc; KLMA_40468_misfolding_acc; KLMA_40471_GPI_G6_M9_misfolding_acc; KLMA_40486_OG_M1_M9_misfolding_acc; KLMA_40491_OG_M1_M9_misfolding_acc; KLMA_40509_DSB_OG_M1_M9_misfolding_acc; KLMA_40511_OG_M1_misfolding_acc; KLMA_40528_OG_M1_M9_misfolding_acc; KLMA_40537_misfolding_acc; KLMA_40539_GPI_G6_M9_misfolding_acc; KLMA_40569_M9_misfolding_acc; KLMA_40573_misfolding_acc; KLMA_40583_M9_misfolding_acc; KLMA_40592_M9_misfolding_acc; KLMA_40627_M9_misfolding_acc; KLMA_50001_M9_misfolding_acc; KLMA_50020_M9_misfolding_acc; KLMA_50032_OG_M1_M9_misfolding_acc; KLMA_50040_misfolding_acc; KLMA_50049_misfolding_acc; KLMA_50065_misfolding_acc; KLMA_50071_M9_misfolding_acc; KLMA_50073_misfolding_acc; KLMA_50087_misfolding_acc; KLMA_50112_misfolding_acc; KLMA_50118_misfolding_acc; KLMA_50121_OG_M1_M9_misfolding_acc; KLMA_50139_misfolding_acc; KLMA_50144_misfolding_acc; KLMA_50177_M9_misfolding_acc; KLMA_50192_misfolding_acc; KLMA_50195_misfolding_acc; KLMA_50197_misfolding_acc; KLMA_50232_misfolding_acc; KLMA_50233_misfolding_acc; KLMA_50235_M9_misfolding_acc; KLMA_50250_OG_M1_M9_misfolding_acc; KLMA_50267_M9_misfolding_acc; KLMA_50271_misfolding_acc; KLMA_50278_misfolding_acc; KLMA_50284_M9_misfolding_acc; KLMA_50290_M9_misfolding_acc; KLMA_50327_OG_M1_M9_misfolding_acc; KLMA_50332_misfolding_acc; KLMA_50360_misfolding_acc; KLMA_50361_misfolding_acc; KLMA_50362_misfolding_acc; KLMA_50363_misfolding_acc; KLMA_50364_misfolding_acc; KLMA_50368_OG_M1_M9_misfolding_acc; KLMA_50381_M9_misfolding_acc; KLMA_50390_OG_M1_misfolding_acc; KLMA_50396_misfolding_acc; KLMA_50412_M9_misfolding_acc; KLMA_50433_misfolding_acc; KLMA_50434_misfolding_acc; KLMA_50447_misfolding_acc; KLMA_50482_misfolding_acc; KLMA_50506_OG_M1_M9_misfolding_acc; KLMA_50507_misfolding_acc; KLMA_50550_misfolding_acc; KLMA_50573_M9_misfolding_acc; KLMA_50578_misfolding_acc; KLMA_50597_misfolding_acc; KLMA_50609_M9_misfolding_acc; KLMA_50625_misfolding_acc; KLMA_50637_GPI_G6_M9_misfolding_acc; KLMA_60002_M9_misfolding_acc; KLMA_60009_M9_misfolding_acc; KLMA_60036_M9_misfolding_acc; KLMA_60037_GPI_G6_M9_misfolding_acc; KLMA_60040_M9_misfolding_acc; KLMA_60041_M9_misfolding_acc.

Boundary reactions, endoplasmic reticulum, leaves the system: KLMA_60055_M9_misfolding_acc; KLMA_60067_misfolding_acc; KLMA_60070_OG_M1_M9_misfolding_acc; KLMA_60074_misfolding_acc; KLMA_60077_DSB_misfolding_acc; KLMA_60104_misfolding_acc; KLMA_60113_M9_misfolding_acc; KLMA_60164_misfolding_acc; KLMA_60180_M9_misfolding_acc; KLMA_60181_M9_misfolding_acc; KLMA_60187_OG_M1_M9_misfolding_acc; KLMA_60192_misfolding_acc; KLMA_60198_misfolding_acc; KLMA_60221_misfolding_acc; KLMA_60256_M9_misfolding_acc; KLMA_60263_M9_misfolding_acc; KLMA_60275_misfolding_acc; KLMA_60281_GPI_G6_M9_misfolding_acc; KLMA_60294_misfolding_acc; KLMA_60323_M9_misfolding_acc; KLMA_60327_M9_misfolding_acc; KLMA_60338_misfolding_acc; KLMA_60361_M9_misfolding_acc; KLMA_60370_misfolding_acc; KLMA_60414_misfolding_acc; KLMA_60417_M9_misfolding_acc; KLMA_60419_GPI_G6_OG_M1_M9_misfolding_acc; KLMA_60420_DSB_misfolding_acc; KLMA_60426_M9_misfolding_acc; KLMA_60455_OG_M1_M9_misfolding_acc; KLMA_60457_misfolding_acc; KLMA_60465_misfolding_acc; KLMA_60506_misfolding_acc; KLMA_60507_misfolding_acc; KLMA_60515_M9_misfolding_acc; KLMA_60520_M9_misfolding_acc; KLMA_60531_misfolding_acc; KLMA_60542_misfolding_acc; KLMA_60553_OG_M1_misfolding_acc; KLMA_60556_misfolding_acc; KLMA_60558_M9_misfolding_acc; KLMA_70001_M9_misfolding_acc; KLMA_70003_OG_M1_M9_misfolding_acc; KLMA_70007_misfolding_acc; KLMA_70045_OG_M1_M9_misfolding_acc; KLMA_70050_M9_misfolding_acc; KLMA_70083_misfolding_acc; KLMA_70086_M9_misfolding_acc; KLMA_70104_M9_misfolding_acc; KLMA_70145_misfolding_acc; KLMA_70152_OG_M1_M9_misfolding_acc; KLMA_70185_M9_misfolding_acc; KLMA_70186_misfolding_acc; KLMA_70191_OG_M1_M9_misfolding_acc; KLMA_70199_OG_M1_M9_misfolding_acc; KLMA_70202_M9_misfolding_acc; KLMA_70214_misfolding_acc; KLMA_70216_OG_M1_misfolding_acc; KLMA_70218_GPI_G6_misfolding_acc; KLMA_70223_M9_misfolding_acc; KLMA_70251_OG_M1_misfolding_acc; KLMA_70262_M9_misfolding_acc; KLMA_70289_M9_misfolding_acc; KLMA_70295_M9_misfolding_acc; KLMA_70301_misfolding_acc; KLMA_70313_OG_M1_M9_misfolding_acc; KLMA_70354_misfolding_acc; KLMA_70377_M9_misfolding_acc; KLMA_70381_misfolding_acc; KLMA_70382_misfolding_acc; KLMA_70383_misfolding_acc; KLMA_70384_misfolding_acc; KLMA_70427_M9_misfolding_acc; KLMA_70436_misfolding_acc; KLMA_70455_misfolding_acc; KLMA_70456_M9_misfolding_acc; KLMA_70459_misfolding_acc; KLMA_70462_misfolding_acc; KLMA_80005_M9_misfolding_acc; KLMA_80006_misfolding_acc; KLMA_80007_misfolding_acc; KLMA_80015_M9_misfolding_acc; KLMA_80021_misfolding_acc; KLMA_80037_OG_M1_M9_misfolding_acc; KLMA_80045_misfolding_acc; KLMA_80049_M9_misfolding_acc; KLMA_80054_misfolding_acc; KLMA_80062_M9_misfolding_acc; KLMA_80063_OG_M1_misfolding_acc; KLMA_80064_M9_misfolding_acc; KLMA_80068_misfolding_acc; KLMA_80071_OG_M1_M9_misfolding_acc; KLMA_80074_M9_misfolding_acc; KLMA_80101_misfolding_acc; KLMA_80106_M9_misfolding_acc; KLMA_80122_GPI_G6_OG_M1_M9_misfolding_acc; KLMA_80123_M9_misfolding_acc; KLMA_80151_M9_misfolding_acc; KLMA_80174_misfolding_acc; KLMA_80179_misfolding_acc; KLMA_80185_misfolding_acc; KLMA_80197_M9_misfolding_acc; KLMA_80204_misfolding_acc; KLMA_80208_misfolding_acc; KLMA_80225_OG_M1_misfolding_acc; KLMA_80229_M9_misfolding_acc; KLMA_80235_GPI_G6_misfolding_acc; KLMA_80238_misfolding_acc; KLMA_80273_misfolding_acc; KLMA_80276_M9_misfolding_acc; KLMA_80292_M9_misfolding_acc; KLMA_80322_OG_M1_misfolding_acc; KLMA_80337_GPI_G6_misfolding_acc; KLMA_80379_M9_misfolding_acc; KLMA_80389_misfolding_acc; KLMA_80411_misfolding_acc; KLMA_80415_M9_misfolding_acc; KLMA_80416_misfolding_acc; KLMA_80427_misfolding_acc; KLMA_90002_OG_M1_misfolding_acc; KLMA_90003_OG_M1_M9_misfolding_acc; KLMA_90009_misfolding_acc; KLMA_90010_OG_M1_M9_misfolding_acc; KLMA_90011_OG_M1_M9_misfolding_acc; KLMA_90012_OG_M1_misfolding_acc; sec_BIP_NEFS_complex; sec_PDI1_ERV2_Ero1p_complex; sec_Rot2p_complex; sec_Kar2p_complex; sec_Pdi1p_complex; sec_Mnl1p_Pdi1p_complex; sec_pdi1p_ero1p_complex; sec_acc_Kar2p_complex; KLMA_10049_DSB_M9_misfolding_acc; KLMA_10094_misfolding_acc; KLMA_10371_misfolding_acc; KLMA_10441_misfolding_acc; KLMA_10448_misfolding_acc; KLMA_10478_M9_misfolding_acc; KLMA_10548_OG_M1_M9_misfolding_acc; KLMA_10618_misfolding_acc; KLMA_10751_misfolding_acc; KLMA_10779_misfolding_acc; KLMA_10793_misfolding_acc; KLMA_20068_OG_M1_M9_misfolding_acc; KLMA_20353_M9_misfolding_acc; KLMA_20382_M9_misfolding_acc; KLMA_20497_M9_misfolding_acc; KLMA_20518_M9_misfolding_acc; KLMA_20562_misfolding_acc.

Boundary reactions, endoplasmic reticulum, leaves the system: KLMA_20667_DSB_M9_misfolding_acc; KLMA_30141_misfolding_acc; KLMA_30248_misfolding_acc; KLMA_30417_misfolding_acc; KLMA_30483_misfolding_acc; KLMA_30502_OG_M1_M9_misfolding_acc; KLMA_30512_M9_misfolding_acc; KLMA_40137_M9_misfolding_acc; KLMA_40289_misfolding_acc; KLMA_40448_misfolding_acc; KLMA_40481_OG_M1_M9_misfolding_acc; KLMA_40599_M9_misfolding_acc; KLMA_40601_misfolding_acc; KLMA_40604_misfolding_acc; KLMA_50145_M9_misfolding_acc; KLMA_50394_GPI_G6_M9_misfolding_acc; KLMA_50417_misfolding_acc; KLMA_50522_M9_misfolding_acc; KLMA_60108_M9_misfolding_acc; KLMA_60158_misfolding_acc; KLMA_60191_M9_misfolding_acc; KLMA_60272_OG_M1_M9_misfolding_acc; KLMA_60296_M9_misfolding_acc; KLMA_60372_misfolding_acc; KLMA_60380_misfolding_acc; KLMA_60505_misfolding_acc; KLMA_70031_misfolding_acc; KLMA_70049_M9_misfolding_acc; KLMA_70091_misfolding_acc; KLMA_70106_misfolding_acc; KLMA_70117_DSB_misfolding_acc; KLMA_70241_OG_M1_misfolding_acc; KLMA_70250_misfolding_acc; KLMA_70279_misfolding_acc; KLMA_70367_DSB_OG_M1_M9_misfolding_acc; KLMA_70378_OG_M1_misfolding_acc; KLMA_80067_misfolding_acc; KLMA_80182_misfolding_acc; KLMA_80362_GPI_G6_misfolding_acc; KLMA_10063_M9_misfolding_acc; KLMA_10595_misfolding_acc; KLMA_30116_GPI_G6_M9_misfolding_acc; KLMA_40522_OG_M1_M9_misfolding_acc; KLMA_50194_M9_misfolding_acc; KLMA_70068_misfolding_acc; dummyER_DSB_GPI_G6_OG_M1_M9_misfolding_acc; BGL_misfolding_acc.